One subsystem of P3_G8 (Mvgnu/glyclact), a genome-scale metabolic model of an organism or community that the file does not name: 9 reactions and 10 genes.
The model file names no subsystems; reactions are grouped by the subsystem or pathway that their identifiers have in BiGG, VMH, KEGG or MetaCyc, so a group may be only a fragment of its pathway.

reaction | equation | compartment | EC | gene rule | PMID
Betaine-aldehyde dehydrogenase | Betaine aldehyde + H2O + NADP+ → Glycine betaine + 2 H+ + NADPH | cytosol | 1.2.1.8 | MAJGOJGM_06014 or MAJGOJGM_06420 or MAJGOJGM_06828 | -
Glycine betaine demethylase | Glycine betaine + H2O + O2 → N,N-Dimethylglycine + Formaldehyde + Hydrogen peroxide | cytosol | - | MAJGOJGM_04330 | -
Dimethylglycine dehydrogenase | N,N-Dimethylglycine + H2O + NAD+ ⇌ Formaldehyde + H+ + NADH + Sarcosine | cytosol | - | MAJGOJGM_01702 and MAJGOJGM_07072 | -
CHOLINE-SULFATASE-RXN | Choline sulfate + H2O → Choline + H+ + Sulfate | cytosol | 3.1.6.6 | MAJGOJGM_01907 | -
Creatinase | Creatine cytosol + H2O → Sarcosine + Urea | cytosol | - | - | -
Carnitine 3 dehydrogenase | L-Carnitine + NAD+ → 3 dehydrocarnitine + H+ + NADH | cytosol | - | - | -
3 oxoacid CoA transferase  Succinyl CoA dehydrocarnitine | 3 dehydrocarnitine + Succinyl-CoA → 3 dehydrocarnitine coenzyme A + Succinate | cytosol | - | - | -
Glycine betaine CoA C acetyltransferase | CoA + 3 dehydrocarnitine coenzyme A ⇌ Acetyl-CoA + Glycine betaine coenzyme A | cytosol | - | MAJGOJGM_00849 or MAJGOJGM_01047 or MAJGOJGM_01573 | -
Glycine betaine CoA thioesterase | Glycine betaine coenzyme A + H2O → CoA + Glycine betaine + H+ | cytosol | - | - | -

Subsystem: Alternate Carbon and Nitrogen source, Amines and Polyamines Metabolism